# Cardiolipin Biosynthesis CL(22:6(4Z,7Z,10Z,13Z,16Z,19Z)/18:4(6Z,9Z,12Z,15Z)/22:6(4Z,7Z,10Z,13Z,16Z,19Z)/20:4(5Z,8Z,11Z,14Z)) (SMP0245217)

Organism: Homo sapiens
Category: Metabolite Pathway / Metabolic

## Summary
Cardiolipin (CL) is an important component of the inner mitochondrial membrane where it constitutes about 20% of the total lipid composition. It is essential for the optimal function of numerous enzymes that are involved in mitochondrial energy metabolism (Wikipedia). Cardiolipin biosynthesis occurs mainly in the mitochondria, but there also exists an alternative synthesis route for CDP-diacylglycerol that takes place in the endoplasmic reticulum. This second route may supplement this pathway. All membrane-localized enzymes are coloured dark green in the image. First, dihydroxyacetone phosphate (or glycerone phosphate) from glycolysis is used by the cytosolic enzyme glycerol-3-phosphate dehydrogenase [NAD(+)] to synthesize sn-glycerol 3-phosphate. Second, the mitochondrial outer membrane enzyme glycerol-3-phosphate acyltransferase esterifies an acyl-group to the sn-1 position of sn-glycerol 3-phosphate to form 1-acyl-sn-glycerol 3-phosphate (lysophosphatidic acid or LPA). Third, the enzyme 1-acyl-sn-glycerol-3-phosphate acyltransferase converts LPA into phosphatidic acid (PA or 1,2-diacyl-sn-glycerol 3-phosphate) by esterifying an acyl-group to the sn-2 position of the glycerol backbone. PA is then transferred to the inner mitochondrial membrane to continue cardiolipin synthesis. Fourth, magnesium-dependent phosphatidate cytidylyltransferase catalyzes the conversion of PA into CDP-diacylglycerol. Fifth, CDP-diacylglycerol--glycerol-3-phosphate 3-phosphatidyltransferase synthesizes phosphatidylglycerophosphate (PGP). Sixth, phosphatidylglycerophosphatase and protein-tyrosine phosphatase dephosphorylates PGP to form phosphatidylglycerol (PG). Last, cardiolipin synthase catalyzes the synthesis of cardiolipin by transferring a phosphatidyl group from a second CDP-diacylglycerol to PG. It requires a divalent metal cation cofactor.

## Proteins
Glycerol-3-phosphate dehydrogenase [NAD(+)], cytoplasmic (GPD1, P21695); 1-Acyl-sn-glycerol-3-phosphate acyltransferase epsilon (AGPAT5, Q9NUQ2); Phosphatidate cytidylyltransferase 2 (CDS2, O95674); CDP-diacylglycerol--glycerol-3-phosphate 3-phosphatidyltransferase, mitochondrial (PGS1, Q32NB8); Phosphatidylglycerophosphatase and protein-tyrosine phosphatase 1 (PTPMT1, Q8WUK0); Cardiolipin synthase (CRLS1, Q9UJA2); Glycerol-3-phosphate acyltransferase

## Genes in the diagram
GPAM

## Metabolites
CDP-DG(22:6(4Z,7Z,10Z,13Z,16Z,19Z)/20:4(5Z,8Z,11Z,14Z)); Coenzyme A; Cytidine monophosphate; Cytidine triphosphate; Dihydroxyacetone phosphate; Docosahexaenoyl-CoA; Glycerol 3-phosphate; Hydrogen Ion; LysoPA(22:6(4Z,7Z,10Z,13Z,16Z,19Z)/0:0); NAD; NADH; PA(22:6(4Z,7Z,10Z,13Z,16Z,19Z)/18:4(6Z,9Z,12Z,15Z)); PG(16:0/16:0); Phosphate; Pyrophosphate; Stearidonoyl-CoA; Water

## Reactions among these elements
1. Dihydroxyacetone phosphate + NADH => Glycerol 3-phosphate + NAD; catalyst: Glycerol-3-phosphate dehydrogenase [NAD(+)], cytoplasmic (GPD1)
2. Docosahexaenoyl-CoA + Glycerol 3-phosphate => Coenzyme A + LysoPA(22:6(4Z,7Z,10Z,13Z,16Z,19Z)/0:0); catalyst: Glycerol-3-phosphate acyltransferase (GPAM)

## References
PMID 16678169, PMID 21173190, PMID 22409430, PMID 18238778, PMID 16460752, PMID 24549054, PMID 7772607, PMID 14702039, PMID 17974005